One subsystem of HT29 (SysBioChalmers/EnzymeConstrained_humanModels), a genome-scale metabolic model of Homo sapiens: 30 reactions and 6 genes.

- acetyl-[ACP] + H+ + malonyl-[ACP] -> [ACP] + acetoacetyl-[ACP] + CO2 in the cytosol. HMR_2152 (EC 2.3.1.85, 2.3.1.179), encoded by OXSM or FASN. PMID 11750882, 4452359, 6137188, 7567999, 7834997, 8962082.
- acetoacetyl-[ACP] + H+ + NADPH -> (R)-3-hydroxybutanoyl-[ACP] + NADP+ in the cytosol. HMR_2153 (EC 2.3.1.85, 2.3.1.86, 1.1.1.100), encoded by FASN. PMID 11750882, 4452359, 6137188, 7567999, 7834997, 8962082.
- (R)-3-hydroxybutanoyl-[ACP] -> but-2-enoyl-[ACP] + H2O in the cytosol. HMR_2154 (EC 2.3.1.85, 4.2.1.59), encoded by FASN. PMID 6137188, 8962082.
- but-2-enoyl-[ACP] + H+ + NADPH -> butyryl-[ACP] + NADP+ in the cytosol. HMR_2155 (EC 2.1.3.85, 1.3.1.39), encoded by PECR or MECR or FASN.
- butyryl-[ACP] + H+ + malonyl-[ACP] -> [ACP] + 3-oxohexanoyl-[ACP] + CO2 in the cytosol. HMR_2156 (EC 2.3.1.85, 2.3.1.41, 2.3.1.179), encoded by OXSM or FASN. PMID 11750882, 4452359, 6137188, 7567999, 7834997, 8962082.
- 3-oxohexanoyl-[ACP] + H+ + NADPH -> D-3-hydroxyhexanoyl-[ACP] + NADP+ in the cytosol. HMR_2157 (EC 2.3.1.85, 2.3.1.86, 1.1.1.100), encoded by FASN. PMID 11750882, 4452359, 6137188, 7567999, 7834997, 8962082.
- D-3-hydroxyhexanoyl-[ACP] -> (2E)-hexenoyl-[ACP] + H2O in the cytosol. HMR_2158 (EC 2.3.1.85, 4.2.1.59), encoded by FASN. PMID 7567999.
- (2E)-hexenoyl-[ACP] + H+ + NADPH -> hexanoyl-[ACP] + NADP+ in the cytosol. HMR_2159 (EC 2.3.1.85, 1.3.1.39), encoded by FASN. PMID 7567999.
- H+ + hexanoyl-[ACP] + malonyl-[ACP] -> [ACP] + 3-oxooctanoyl-[ACP] + CO2 in the cytosol. HMR_2160 (EC 2.3.1.85, 2.3.1.41, 2.3.1.179), encoded by OXSM or FASN. PMID 11750882, 4452359, 6137188, 7567999, 7834997, 8962082.
- 3-oxooctanoyl-[ACP] + H+ + NADPH -> (R)-3-hydroxyoctanoyl-[ACP] + NADP+ in the cytosol. HMR_2161 (EC 2.3.1.85, 2.3.1.86, 1.1.1.100), encoded by FASN. PMID 11750882, 4452359, 6137188, 7567999, 7834997, 8962082.
- (R)-3-hydroxyoctanoyl-[ACP] -> (2E)-octenoyl-[ACP] + H2O in the cytosol. HMR_2162 (EC 2.3.1.85, 4.2.1.59), encoded by FASN. PMID 7567999.
- (2E)-octenoyl-[ACP] + H+ + NADPH -> NADP+ + octanoyl-[ACP] in the cytosol. HMR_2163 (EC 2.3.1.85, 1.3.1.39), encoded by FASN. PMID 7567999.
- H+ + malonyl-[ACP] + octanoyl-[ACP] -> [ACP] + 3-oxodecanoyl-[ACP] + CO2 in the cytosol. HMR_2164 (EC 2.3.1.85, 2.3.1.41, 2.3.1.179), encoded by OXSM or FASN. PMID 11750882, 4452359, 6137188, 7567999, 7834997, 8962082.
- 3-oxodecanoyl-[ACP] + H+ + NADPH -> (R)-3-hydroxydecanoyl-[ACP] + NADP+ in the cytosol. HMR_2165 (EC 2.3.1.85, 2.3.1.86, 1.1.1.100), encoded by FASN. PMID 11750882, 4452359, 6137188, 7567999, 7834997, 8962082.
- (R)-3-hydroxydecanoyl-[ACP] -> (2E)-decenoyl-[ACP] + H2O in the cytosol. HMR_2166 (EC 2.3.1.85, 4.2.1.59), encoded by FASN. PMID 7567999.
- (2E)-decenoyl-[ACP] + H+ + NADPH -> decanoyl-[ACP] + NADP+ in the cytosol. HMR_2167 (EC 2.3.1.85, 1.3.1.39), encoded by FASN. PMID 7567999.
- decanoyl-[ACP] + H+ + malonyl-[ACP] -> [ACP] + 3-oxododecanoyl-[ACP] + CO2 in the cytosol. HMR_2168 (EC 2.3.1.85, 2.3.1.41, 2.3.1.179), encoded by OXSM or FASN. PMID 11750882, 4452359, 6137188, 7567999, 7834997, 8962082.
- 3-oxododecanoyl-[ACP] + H+ + NADPH -> D-3-hydroxydodecanoyl-[ACP] + NADP+ in the cytosol. HMR_2169 (EC 2.3.1.85, 2.3.1.86, 1.1.1.100), encoded by FASN. PMID 11750882, 4452359, 6137188, 7567999, 7834997, 8962082.
- D-3-hydroxydodecanoyl-[ACP] -> (2E)-dodecenoyl-[ACP] + H2O in the cytosol. HMR_2170 (EC 2.3.1.85, 4.2.1.59), encoded by FASN. PMID 7567999.
- (2E)-dodecenoyl-[ACP] + H+ + NADPH -> dodecanoyl-[ACP] + NADP+ in the cytosol. HMR_2171 (EC 2.3.1.85, 1.3.1.39), encoded by FASN. PMID 7567999.
- dodecanoyl-[ACP] + H+ + malonyl-[ACP] -> [ACP] + 3-oxotetradecanoyl-[ACP] + CO2 in the cytosol. HMR_2173 (EC 2.3.1.85, 2.3.1.41, 2.3.1.179), encoded by OXSM or FASN. PMID 11750882, 4452359, 6137188, 7567999, 7834997, 8962082.
- 3-oxotetradecanoyl-[ACP] + H+ + NADPH -> HMA + NADP+ in the cytosol. HMR_2174 (EC 2.3.1.85, 2.3.1.86, 1.1.1.100), encoded by FASN. PMID 11750882, 4452359, 6137188, 7567999, 7834997, 8962082.
- HMA -> (2E)-tetradecenoyl-[ACP] + H2O in the cytosol. HMR_2175 (EC 2.3.1.85, 4.2.1.59), encoded by FASN. PMID 7567999.
- (2E)-tetradecenoyl-[ACP] + H+ + NADPH -> NADP+ + tetradecanoyl-[ACP] in the cytosol. HMR_2176 (EC 2.3.1.85, 1.3.1.39), encoded by FASN. PMID 7567999.
- H+ + malonyl-[ACP] + tetradecanoyl-[ACP] -> [ACP] + 3-oxohexadecanoyl-[ACP] + CO2 in the cytosol. HMR_2178 (EC 2.3.1.85, 2.3.1.41, 2.3.1.179), encoded by OXSM or FASN. PMID 11750882, 4452359, 6137188, 7567999, 7834997, 8962082.
- 3-oxohexadecanoyl-[ACP] + H+ + NADPH -> (R)-3-hydroxypalmitoyl-[ACP] + NADP+ in the cytosol. HMR_2179 (EC 2.3.1.85, 2.3.1.86, 1.1.1.100), encoded by FASN. PMID 11750882, 4452359, 6137188, 7567999, 7834997, 8962082.
- (R)-3-hydroxypalmitoyl-[ACP] -> (2E)-hexadecenoyl-[ACP] + H2O in the cytosol. HMR_2180 (EC 2.3.1.85, 4.2.1.59), encoded by FASN. PMID 7567999.
- (2E)-hexadecenoyl-[ACP] + H+ + NADPH -> hexadecanoyl-[ACP] + NADP+ in the cytosol. HMR_2181 (EC 2.3.1.85, 1.3.1.39), encoded by FASN. PMID 7567999.
- acetyl-CoA + ATP + HCO3- -> ADP + H+ + malonyl-CoA + Pi in the cytosol. HMR_4156 (EC 6.4.1.2), encoded by ACACB or ACACA. PMID 7732023, 16854592, 18455495, 10677481, 16721829, 17126822, 235695, 24055, 6116153, 6116159, 6116163, 6138355, 9099716.
- acetyl-CoA + ATP + HCO3- -> ADP + H+ + malonyl-CoA + Pi in the mitochondria. HMR_4295 (EC 6.4.1.2), encoded by ACACB. PMID 10677481, 16721829, 17126822, 235695, 24055, 6116153, 6116159, 6116163, 6138355, 7732023, 9099716.

Genes: OXSM, FASN, PECR, MECR, ACACB, ACACA

Subsystem: Fatty acid biosynthesis (even-chain)